Nucleotide salvage pathway in Actinobacillus pleuropneumoniae L20
Subsystem of AGORA 1.03 Actinobacillus pleuropneumoniae L20, a genome-scale metabolic model of Actinobacillus pleuropneumoniae L20. It holds 4 reactions and 5 genes.

reaction | equation | compartment | EC | gene rule | PMID
Adenine Phosphoribosyltransferase | Adenine + 5-Phospho-alpha-D-ribose 1-diphosphate -> AMP + Diphosphate | cytosol | 2.4.2.7, 2.4.2.8 | g.1403.peg.1363 | -
Guanine Phosphoribosyltransferase | Guanine + 5-Phospho-alpha-D-ribose 1-diphosphate -> GMP + Diphosphate | cytosol | 2.4.2.22, 2.4.2.7, 2.4.2.8 | ((g.1403.peg.1246)) or ((g.1403.peg.1255)) | -
Hypoxanthine Phosphoribosyltransferase (Hypoxanthine) | Hypoxanthine + 5-Phospho-alpha-D-ribose 1-diphosphate -> IMP + Diphosphate | cytosol | 2.4.2.8 | g.1403.peg.1246 | -
uracil phosphoribosyltransferase | 5-Phospho-alpha-D-ribose 1-diphosphate + uracil -> Diphosphate + UMP | cytosol | 2.4.2.9 | (g.1403.peg.1891 or g.1403.peg.1932) and (g.1403.peg.1932) | -

Genes: g.1403.peg.1363, g.1403.peg.1246, g.1403.peg.1255, g.1403.peg.1891, g.1403.peg.1932